glucose and glucose-1-phosphate degradation in an organism or community that the file does not name
Subsystem of R_intestinalis_L182 (cumbof/muODE), a genome-scale metabolic model of an organism or community that the file does not name. It holds 48 reactions and 4 genes.

1. ATP:D-glucose 6-phosphotransferase (rxn00216_c0), EC 2.7.1.1, 2.7.1.2
   D-Glucose + ATP -> H+ + ADP + D-glucose-6-phosphate  (cytosol)
   Genes: LR027880_1_237
   KEGG R00299; MetaNetX MNXR100612

2. alpha-D-Glucose 1-phosphate 1,6-phosphomutase (rxn00704_c0), EC 5.4.2.2
   Glucose-1-phosphate <-> D-glucose-6-phosphate  (cytosol)
   Genes: LR027880_1_1061 or LR027880_1_3388
   KEGG R08639; MetaNetX MNXR102548

3. ITP:D-glucose 6-phosphotransferase (rxn00518_c0), EC 2.7.1.1, 2.7.1.2
   D-Glucose + ITP -> H+ + D-glucose-6-phosphate + IDP  (cytosol)
   Genes: LR027880_1_237
   KEGG R00725; MetaNetX MNXR105324

4. ATP:D-fructose 6-phosphotransferase (rxn00547_c0), EC 2.7.1.1, 2.7.1.2
   ATP + D-Fructose -> H+ + ADP + D-fructose-6-phosphate  (cytosol)
   Genes: LR027880_1_237
   KEGG R00760; MetaNetX MNXR106668

5. ITP:D-fructose 6-phosphotransferase (rxn00635_c0), EC 2.7.1.1, 2.7.1.2
   ITP + D-Fructose -> H+ + IDP + D-fructose-6-phosphate  (cytosol)
   Genes: LR027880_1_237
   KEGG R00876; MetaNetX MNXR106729

6. D-Ribose 1,5-phosphomutase (rxn00778_c0), EC 5.4.2.2
   Ribose 1-phosphate <-> ribose-5-phosphate  (cytosol)
   Genes: LR027880_1_1061 or LR027880_1_1668 or LR027880_1_3388
   MetaNetX MNXR106810

7. dATP:D-glucose 6-phosphotransferase (rxn00841_c0), EC 2.7.1.1, 2.7.1.2
   D-Glucose + dATP -> H+ + D-glucose-6-phosphate + dADP  (cytosol)
   Genes: LR027880_1_237
   KEGG R01139; MetaNetX MNXR105325

8. dATP:D-fructose 6-phosphotransferase (rxn00842_c0), EC 2.7.1.1, 2.7.1.2
   D-Fructose + dATP -> H+ + D-fructose-6-phosphate + dADP  (cytosol)
   Genes: LR027880_1_237
   KEGG R01140; MetaNetX MNXR106836

9. ATP:D-mannose 6-phosphotransferase (rxn00975_c0), EC 2.7.1.1, 2.7.1.2
   ATP + D-Mannose -> H+ + ADP + D-mannose-6-phosphate  (cytosol)
   Genes: LR027880_1_237
   KEGG R01326; MetaNetX MNXR95795

10. ITP:D-mannose 6-phosphotransferase (rxn00976_c0), EC 2.7.1.1, 2.7.1.2
   ITP + D-Mannose -> H+ + IDP + D-mannose-6-phosphate  (cytosol)
   Genes: LR027880_1_237
   KEGG R01327; MetaNetX MNXR105328

11. dATP:D-mannose 6-phosphotransferase (rxn00978_c0), EC 2.7.1.1, 2.7.1.2
   dATP + D-Mannose -> H+ + D-mannose-6-phosphate + dADP  (cytosol)
   Genes: LR027880_1_237
   KEGG R01330; MetaNetX MNXR105329

12. D-Glucono-1,5-lactone lactonohydrolase (rxn01107_c0), EC 3.1.1.17
   H2O + Gluconolactone -> H+ + GLCN  (cytosol)
   KEGG R01519; MetaNetX MNXR107037

13. ATP:beta-D-glucose 6-phosphotransferase (rxn01169_c0), EC 2.7.1.1, 2.7.1.2
   beta-D-Glucose + ATP -> H+ + ADP + beta-D-Glucose 6-phosphate  (cytosol)
   Genes: LR027880_1_237
   KEGG R01600; MetaNetX MNXR107081

14. alpha-D-glucose 1,6-phosphomutase (rxn12204_c0), EC 5.4.2.2
   Glucose-1-phosphate <-> beta-D-Glucose 6-phosphate  (cytosol)
   Genes: LR027880_1_1061 or LR027880_1_3388

15. ATP:D-glucosamine 6-phosphotransferase (rxn01439_c0), EC 2.7.1.1, 2.7.1.2
   ATP + GLUM -> H+ + ADP + D-Glucosamine phosphate  (cytosol)
   Genes: LR027880_1_237
   KEGG R01961; MetaNetX MNXR100613

16. ITP:D-glucosamine 6-phosphotransferase (rxn01442_c0), EC 2.7.1.1, 2.7.1.2
   ITP + GLUM -> H+ + IDP + D-Glucosamine phosphate  (cytosol)
   Genes: LR027880_1_237
   KEGG R01964; MetaNetX MNXR105330

17. dATP:D-glucosamine 6-phosphotransferase (rxn01443_c0), EC 2.7.1.1, 2.7.1.2
   dATP + GLUM -> H+ + D-Glucosamine phosphate + dADP  (cytosol)
   Genes: LR027880_1_237
   KEGG R01965; MetaNetX MNXR105331

18. L-Arabinono-1,5-lactone lactonohydrolase (rxn01829_c0), EC 3.1.1.17
   H2O + L-Arabinono-1,5-lactone -> H+ + L-Arabinonate  (cytosol)

19. ATP:D-hexose 6-phosphotransferase (rxn02042_c0), EC 2.7.1.1, 2.7.1.2
   ATP + D-Hexose -> ADP + D-Hexose 6-phosphate  (cytosol)
   Genes: LR027880_1_237
   KEGG R02848; MetaNetX MNXR107773

20. ITP:D-hexose 6-phosphotransferase (rxn02043_c0), EC 2.7.1.1, 2.7.1.2
   ITP + D-Hexose -> IDP + D-Hexose 6-phosphate  (cytosol)
   Genes: LR027880_1_237
   KEGG R02849; MetaNetX MNXR107774

21. dATP:D-hexose 6-phosphotransferase (rxn02044_c0), EC 2.7.1.1, 2.7.1.2
   dATP + D-Hexose -> dADP + D-Hexose 6-phosphate  (cytosol)
   Genes: LR027880_1_237
   KEGG R02850; MetaNetX MNXR107775

22. ATP:D-hexose 6-phosphotransferase (rxn02057_c0), EC 2.7.1.1, 2.7.1.2
   ATP + Sorbitol -> H+ + ADP + Sorbitol 6-phosphate  (cytosol)
   Genes: LR027880_1_237
   KEGG R02865; MetaNetX MNXR107786

23. ITP:D-hexose 6-phosphotransferase (rxn02059_c0), EC 2.7.1.1, 2.7.1.2
   ITP + Sorbitol -> H+ + IDP + Sorbitol 6-phosphate  (cytosol)
   Genes: LR027880_1_237
   KEGG R02867; MetaNetX MNXR107788

24. dATP:D-hexose 6-phosphotransferase (rxn02060_c0), EC 2.7.1.1, 2.7.1.2
   dATP + Sorbitol -> H+ + dADP + Sorbitol 6-phosphate  (cytosol)
   Genes: LR027880_1_237
   KEGG R02868; MetaNetX MNXR107789

25. L-Gulono-1,4-lactone lactonohydrolase (rxn02100_c0), EC 3.1.1.17
   H2O + L-Gulonolactone <-> H+ + Gulonate  (cytosol)
   KEGG R02933; MetaNetX MNXR100250

26. alpha-D-Hexose 1-phosphate 1,6-phosphomutase (rxn02379_c0), EC 5.4.2.2
   alpha-D-Hexose 1-phosphate <-> alpha-D-Hexose 6-phosphate  (cytosol)
   Genes: LR027880_1_1061 or LR027880_1_3388
   KEGG R03319; MetaNetX MNXR108091

27. epsilon-Caprolactone lactonohydrolase (rxn02663_c0), EC 3.1.1.17
   H2O + 2-Oxepanone -> H+ + 6-Hydroxyhexanoate  (cytosol)
   KEGG R03751; MetaNetX MNXR108397

28. L-Dehydroascorbate lactonohydrolase (rxn03275_c0), EC 3.1.1.17
   H2O + Dehydroascorbate -> 2,3-Dioxo-L-gulonate  (cytosol)
   KEGG R04785; MetaNetX MNXR97151

29. gluconolactonase (rxn12197_c0), EC 3.1.1.17
   H2O [cytosol] + Gluconolactone [cytosol] -> GLCN [cytosol] + H+ [extracellular space]
   KEGG R01519; MetaNetX MNXR107037

30. ITP:D-glucose 6-phosphotransferase (rxn15058_c0), EC 2.7.1.1, 2.7.1.2
   ITP + ALPHA-D-GLUCOSE -> H+ + IDP + 6-O-phosphonato-alpha-D-glucopyranose  (cytosol)
   Genes: LR027880_1_237

31. ITP:D-glucose 6-phosphotransferase (rxn15059_c0), EC 2.7.1.1, 2.7.1.2
   beta-D-Glucose + ITP -> H+ + IDP + beta-D-Glucose 6-phosphate  (cytosol)
   Genes: LR027880_1_237

32. ATP:D-fructose 6-phosphotransferase (rxn15081_c0), EC 2.7.1.1, 2.7.1.2
   ATP + D-Fructose -> H+ + ADP + 6-O-phosphonato-beta-D-fructofuranose  (cytosol)
   Genes: LR027880_1_237

33. ITP:D-fructose 6-phosphotransferase (rxn15084_c0), EC 2.7.1.1, 2.7.1.2
   ITP + D-Fructose -> H+ + IDP + 6-O-phosphonato-beta-D-fructofuranose  (cytosol)
   Genes: LR027880_1_237

34. D-Ribose 1,5-phosphomutase (rxn15115_c0), EC 5.4.2.2
   Ribose 1-phosphate <-> alpha-D-Ribose 5-phosphate  (cytosol)
   Genes: LR027880_1_1061 or LR027880_1_1668 or LR027880_1_3388

35. dATP:D-glucose 6-phosphotransferase (rxn15148_c0), EC 2.7.1.1, 2.7.1.2
   dATP + ALPHA-D-GLUCOSE -> H+ + dADP + 6-O-phosphonato-alpha-D-glucopyranose  (cytosol)
   Genes: LR027880_1_237

36. dATP:D-glucose 6-phosphotransferase (rxn15149_c0), EC 2.7.1.1, 2.7.1.2
   beta-D-Glucose + dATP -> H+ + dADP + beta-D-Glucose 6-phosphate  (cytosol)
   Genes: LR027880_1_237

37. dATP:D-fructose 6-phosphotransferase (rxn15150_c0), EC 2.7.1.1, 2.7.1.2
   D-Fructose + dATP -> H+ + dADP + 6-O-phosphonato-beta-D-fructofuranose  (cytosol)
   Genes: LR027880_1_237

38. ATP:D-mannose 6-phosphotransferase (rxn15173_c0), EC 2.7.1.1, 2.7.1.2
   ATP + ALPHA-D-MANNOSE -> H+ + ADP + D-mannose-6-phosphate  (cytosol)
   Genes: LR027880_1_237

39. ATP:D-mannose 6-phosphotransferase (rxn15174_c0), EC 2.7.1.1, 2.7.1.2
   ATP + beta-D-Mannose -> H+ + ADP + D-mannose-6-phosphate  (cytosol)
   Genes: LR027880_1_237

40. ITP:D-mannose 6-phosphotransferase (rxn15175_c0), EC 2.7.1.1, 2.7.1.2
   ITP + ALPHA-D-MANNOSE -> H+ + IDP + D-mannose-6-phosphate  (cytosol)
   Genes: LR027880_1_237

41. ITP:D-mannose 6-phosphotransferase (rxn15176_c0), EC 2.7.1.1, 2.7.1.2
   ITP + beta-D-Mannose -> H+ + IDP + D-mannose-6-phosphate  (cytosol)
   Genes: LR027880_1_237

42. dATP:D-mannose 6-phosphotransferase (rxn15180_c0), EC 2.7.1.1, 2.7.1.2
   dATP + ALPHA-D-MANNOSE -> H+ + D-mannose-6-phosphate + dADP  (cytosol)
   Genes: LR027880_1_237

43. dATP:D-mannose 6-phosphotransferase (rxn15181_c0), EC 2.7.1.1, 2.7.1.2
   dATP + beta-D-Mannose -> H+ + D-mannose-6-phosphate + dADP  (cytosol)
   Genes: LR027880_1_237

44. ATP:alpha-D-glucose 6-phosphotransferase (rxn15249_c0), EC 2.7.1.1, 2.7.1.2
   ATP + ALPHA-D-GLUCOSE -> H+ + ADP + 6-O-phosphonato-alpha-D-glucopyranose  (cytosol)
   Genes: LR027880_1_237

45. ATP:D-glucosamine 6-phosphotransferase (rxn15284_c0), EC 2.7.1.1, 2.7.1.2
   ATP + beta-D-Glucosamine -> H+ + ADP + D-Glucosamine phosphate  (cytosol)
   Genes: LR027880_1_237

46. ITP:D-glucosamine 6-phosphotransferase (rxn15287_c0), EC 2.7.1.1, 2.7.1.2
   ITP + beta-D-Glucosamine -> H+ + IDP + D-Glucosamine phosphate  (cytosol)
   Genes: LR027880_1_237

47. dATP:D-glucosamine 6-phosphotransferase (rxn15288_c0), EC 2.7.1.1, 2.7.1.2
   dATP + beta-D-Glucosamine -> H+ + D-Glucosamine phosphate + dADP  (cytosol)
   Genes: LR027880_1_237

48. ATP:D-fructose 6-phosphotransferase (rxn15435_c0), EC 2.7.1.1, 2.7.1.2
   ATP + FRUCTOSE -> H+ + ADP + 6-O-phosphonato-beta-D-fructofuranose  (cytosol)
   Genes: LR027880_1_237

Genes: LR027880_1_237, LR027880_1_1061, LR027880_1_3388, LR027880_1_1668